Cardiolipin Biosynthesis CL(i-14:0/i-16:0/i-19:0/i-24:0) (SMP0063206, PW064165)

Organism: Homo sapiens
Category: Disease

Summary
Cardiolipin (CL) is an important component of the inner mitochondrial membrane where it constitutes about 20% of the total lipid composition. It is essential for the optimal function of numerous enzymes that are involved in mitochondrial energy metabolism. (Wikipedia) Cardiolipin biosynthesis occurs mainly in the mitochondria, but there also exists an alternative synthesis route for CDP-diacylglycerol that takes place in the endoplasmic reticulum. This second route may supplement this pathway. All membrane-localized enzymes are coloured dark green in the image. First, dihydroxyacetone phosphate (or glycerone phosphate) from glycolysis is used by the cytosolic enzyme glycerol-3-phosphate dehydrogenase [NAD(+)] to synthesize sn-glycerol 3-phosphate. Second, the mitochondrial outer membrane enzyme glycerol-3-phosphate acyltransferase esterifies an acyl-group to the sn-1 position of sn-glycerol 3-phosphate to form 1-acyl-sn-glycerol 3-phosphate (lysophosphatidic acid or LPA). Third, the enzyme 1-acyl-sn-glycerol-3-phosphate acyltransferase converts LPA into phosphatidic acid (PA or 1,2-diacyl-sn-glycerol 3-phosphate) by esterifying an acyl-group to the sn-2 position of the glycerol backbone. PA is then transferred to the inner mitochondrial membrane to continue cardiolipin synthesis. Fourth, magnesium-dependent phosphatidate cytidylyltransferase catalyzes the conversion of PA into CDP-diacylglycerol. Fifth, CDP-diacylglycerol--glycerol-3-phosphate 3-phosphatidyltransferase synthesizes phosphatidylglycerophosphate (PGP). Sixth, phosphatidylglycerophosphatase and protein-tyrosine phosphatase dephosphorylates PGP to form phosphatidylglycerol (PG). Last, cardiolipin synthase catalyzes the synthesis of cardiolipin by transferring a phosphatidyl group from a second CDP-diacylglycerol to PG. It requires a divalent metal cation cofactor. Newly synthesized cardiolipins undergo remodeling, a process carried out by the enzyme tafazzin. A mutated tafazzin gene disrupts this post-synthetic remodeling and causes Barth syndrome (BTHS), an X-linked human disease (PMID: 16973164). BTHS patients seem to lack acyl specificity and consequently, many potential cardiolipin species can exist (PMID: 16226238).

Steps
1. NADH + Dihydroxyacetone phosphate + Hydrogen Ion => NAD + Glycerol 3-phosphate; catalyst: Glycerol-3-phosphate dehydrogenase [NAD(+)], cytoplasmic (GPD1)
2. Isotetradecanoyl-CoA + Glycerol 3-phosphate => Coenzyme A + LPA(i-14:0/0:0); catalyst: Glycerol-3-phosphate acyltransferase 1, mitochondrial (GPAM)
3. LPA(i-14:0/0:0) + Isohexadecanoyl-CoA => Coenzyme A + PA(i-14:0/i-16:0); catalyst: 1-acyl-sn-glycerol-3-phosphate acyltransferase epsilon (AGPAT5)
4. Cytidine triphosphate + PA(i-14:0/i-16:0) => CDP-DG(i-14:0/i-16:0) + Pyrophosphate; catalyst: Phosphatidate cytidylyltransferase 2 (CDS2); EC 2.7.7.41
5. CDP-DG(i-14:0/i-16:0) + Glycerol 3-phosphate => Cytidine monophosphate + PGP(i-14:0/i-16:0); catalyst: CDP-diacylglycerol--glycerol-3-phosphate 3-phosphatidyltransferase, mitochondrial (PGS1); EC 2.7.8.5
6. Water + PGP(i-14:0/i-16:0) => PG(i-14:0/i-16:0) + Phosphate; catalyst: Phosphatidylglycerophosphatase and protein-tyrosine phosphatase 1 (PTPMT1)
7. CDP-DG(i-19:0/i-24:0) + PG(i-14:0/i-16:0) => Cytidine monophosphate + CL(i-14:0/i-16:0/i-19:0/i-24:0); catalyst: Cardiolipin synthase (CRLS1)

Linked pathways
Glycolysis via Dihydroxyacetone phosphate

Proteins
Phosphatidate cytidylyltransferase 2 (CDS2, O95674); Cardiolipin synthase (CRLS1, Q9UJA2); CDP-diacylglycerol--glycerol-3-phosphate 3-phosphatidyltransferase, mitochondrial (PGS1, Q32NB8); Glycerol-3-phosphate acyltransferase 1, mitochondrial (GPAM, Q9HCL2); Glycerol-3-phosphate dehydrogenase [NAD(+)], cytoplasmic (GPD1, P21695); Phosphatidylglycerophosphatase and protein-tyrosine phosphatase 1 (PTPMT1, Q8WUK0); 1-acyl-sn-glycerol-3-phosphate acyltransferase epsilon (AGPAT5, Q9NUQ2)

Metabolites
CDP-DG(i-14:0/i-16:0); CDP-DG(i-19:0/i-24:0); CL(i-14:0/i-16:0/i-19:0/i-24:0); Coenzyme A; Cytidine monophosphate; Cytidine triphosphate; Dihydroxyacetone phosphate; Glycerol 3-phosphate; Hydrogen Ion; Isohexadecanoyl-CoA; Isotetradecanoyl-CoA; LPA(i-14:0/0:0); NAD; NADH; PA(i-14:0/i-16:0); PG(i-14:0/i-16:0); PGP(i-14:0/i-16:0); Phosphate; Pyrophosphate; Water

References
PMID 16678169, PMID 21173190, PMID 22409430, PMID 18238778, PMID 16460752, PMID 24549054, PMID 7772607, PMID 14702039, PMID 17974005